A KEGG organism pathway
Organism: Mycobacterium lacus (Prokaryotes > Bacteria > Actinomycetota > Mycobacterium)
Derived from the reference map by orthology, which does not show that the pathway is active here.
Only part of this genome's gene assignments is listed here. (part 6 of 8)

## Further reactions
- Ubiquinone + NADH + H+ => Ubiquinol + NAD+. Ubiquinone + NADH + H+ + 4 H+ <=> Ubiquinol + NAD+ + 4 H+ (R11945, EC 7.1.1.2). Catalysed by NADH-quinone oxidoreductase subunit A: MLAC_05850; NADH-quinone oxidoreductase subunit B: nuoB (MLAC_05840); NADH-quinone oxidoreductase subunit C: nuoC (MLAC_05830); NADH-quinone oxidoreductase subunit D: nuoD (MLAC_05820); NADH-quinone oxidoreductase subunit E: nuoE (MLAC_05810); NADH-quinone oxidoreductase subunit F: nuoF (MLAC_05800); NADH-quinone oxidoreductase subunit G: nuoG (MLAC_05790); NADH-quinone oxidoreductase subunit H: nuoH (MLAC_05780); NADH-quinone oxidoreductase subunit I: nuoI (MLAC_05770); NADH-quinone oxidoreductase subunit J: nuoJ (MLAC_05760); NADH-quinone oxidoreductase subunit K: nuoK (MLAC_05750); NADH-quinone oxidoreductase subunit L: nuoL (MLAC_05740); NADH-quinone oxidoreductase subunit M: nuoM (MLAC_05730); NADH-quinone oxidoreductase subunit N: nuoN (MLAC_05720).
- D-Ribose 5-phosphate <=> 5-Phospho-alpha-D-ribose 1-diphosphate. ATP + D-Ribose 5-phosphate <=> AMP + 5-Phospho-alpha-D-ribose 1-diphosphate (R01049, EC 2.7.6.1). Catalysed by ribose-phosphate pyrophosphokinase: prs (MLAC_31360).
- D-Ribose 5-phosphate + D-Glyceraldehyde 3-phosphate + L-Glutamine <=> Pyridoxal phosphate. D-Ribose 5-phosphate + D-Glyceraldehyde 3-phosphate + L-Glutamine <=> Pyridoxal phosphate + L-Glutamate + 3 H2O + Orthophosphate (R10089, EC 4.3.3.6). Catalysed by pyridoxal 5'-phosphate synthase pdxS subunit: pdxS (MLAC_11220); pyridoxal 5'-phosphate synthase pdxT subunit: pdxT (MLAC_11240).
- 2-Oxoadipate <=> Glutaryl-CoA. 2-Oxoadipate + CoA + NAD+ <=> Glutaryl-CoA + CO2 + NADH + H+ (R01933, EC 1.2.1.-). Catalysed by dihydrolipoyl dehydrogenase: lpdC.
- Malonyl-[acyl-carrier protein] + Hexadecanoyl-[acp] <=> 3-Oxostearoyl-[acp]. Hexadecanoyl-[acp] + Malonyl-[acyl-carrier protein] <=> 3-Oxostearoyl-[acp] + Acyl-carrier protein + CO2 (R07762, EC 2.3.1.-). Catalysed by fatty acid synthase, bacteria type: fas.
- 3-Oxostearoyl-[acp] <=> (3R)-3-Hydroxyoctadecanoyl-[acyl-carrier protein]. 3-Oxostearoyl-[acp] + NADPH + H+ <=> (3R)-3-Hydroxyoctadecanoyl-[acyl-carrier protein] + NADP+ (R07763, EC 1.1.1.100, 2.3.1.-). Catalysed by 3-oxoacyl-[acyl-carrier protein] reductase: fabG2, fabG4, MLAC_47450; fatty acid synthase, bacteria type: fas.
- (3R)-3-Hydroxyoctadecanoyl-[acyl-carrier protein] <=> (2E)-Octadecenoyl-[acp]. (3R)-3-Hydroxyoctadecanoyl-[acyl-carrier protein] <=> (2E)-Octadecenoyl-[acp] + H2O (R07764, EC 2.3.1.-). Catalysed by fatty acid synthase, bacteria type: fas.
- (2E)-Octadecenoyl-[acp] <=> Octadecanoyl-[acyl-carrier protein]. (2E)-Octadecenoyl-[acp] + NADH + H+ <=> Octadecanoyl-[acyl-carrier protein] + NAD+ (R07765, EC 2.3.1.-). Catalysed by fatty acid synthase, bacteria type: fas.
- Retinol <=> Retinal. Retinol + NAD+ <=> Retinal + NADH + H+ (R02124, EC 1.1.1.1). Catalysed by alcohol dehydrogenase: adh (MLAC_14040); S-(hydroxymethyl)glutathione dehydrogenase / alcohol dehydrogenase: adhB (MLAC_00890); alcohol dehydrogenase, propanol-preferring: adhA (MLAC_18020).
- CoA <=> Acyl-carrier protein. CoA + Apo-[acyl-carrier protein] <=> Adenosine 3',5'-bisphosphate + Acyl-carrier protein (R01625, EC 2.7.8.7). Catalysed by holo-[acyl-carrier protein] synthase: acpS (MLAC_10680); enterobactin synthetase component D / holo-[acyl-carrier protein] synthase: MLAC_27190.
- Pantetheine 4'-phosphate <=> Dephospho-CoA. Dephospho-CoA + H2O <=> Pantetheine 4'-phosphate + AMP (R03036, EC 3.6.1.9). Catalysed by nucleoside triphosphate diphosphatase: mazG (MLAC_31290).
- Hexadecanoyl-[acp] <=> Hexadecenoyl-[acyl-carrier protein]. Hexadecanoyl-[acp] + 2 Reduced ferredoxin + Oxygen + 2 H+ <=> Hexadecenoyl-[acyl-carrier protein] + 2 Oxidized ferredoxin + 2 H2O (R08161, EC 1.14.19.2). Catalysed by acyl-[acyl-carrier protein] desaturase: desA1_1 (MLAC_01690), desA1_2 (MLAC_24610); acyl-[acyl-carrier protein] desaturase: desA2 (MLAC_06560).
- Hexadecanoyl-[acp] <=> Palmitoyl-CoA. Hexadecanoyl-[acp] + CoA <=> Palmitoyl-CoA + Acyl-carrier protein (R10700, EC 2.3.1.-). Catalysed by fatty acid synthase, bacteria type: fas.
- Acetoacetyl-CoA <=> Acetoacetate. Succinyl-CoA + Acetoacetate <=> Succinate + Acetoacetyl-CoA (R00410, EC 2.8.3.5). Catalysed by 3-oxoacid CoA-transferase subunit A: scoA (MLAC_10810); 3-oxoacid CoA-transferase subunit B: scoB (MLAC_10820).
- Acetoacetyl-CoA <=> (S)-3-Hydroxybutanoyl-CoA. (S)-3-Hydroxybutanoyl-CoA + NADP+ <=> Acetoacetyl-CoA + NADPH + H+ (R01976, EC 1.1.1.157). Catalysed by 3-hydroxybutyryl-CoA dehydrogenase: fadB3, fadB2.
- (S)-3-Hydroxybutanoyl-CoA <=> (R)-3-Hydroxybutanoyl-CoA (R03276, EC 5.1.2.3). Catalysed by 3-hydroxyacyl-CoA dehydrogenase / enoyl-CoA hydratase / 3-hydroxybutyryl-CoA epimerase: fadB.
- 3-Oxopropanoate <=> beta-Alanine. beta-Alanine + 2-Oxoglutarate <=> 3-Oxopropanoate + L-Glutamate (R00908, EC 2.6.1.19). Catalysed by 4-aminobutyrate aminotransferase / (S)-3-amino-2-methylpropionate transaminase / 5-aminovalerate transaminase: gabT.
- Propanoyl-CoA <=> Propanoyl phosphate. Propanoyl-CoA + Orthophosphate <=> Propanoyl phosphate + CoA (R00921, EC 2.3.1.8). Catalysed by phosphate acetyltransferase: pta.
- Propanoyl-CoA <=> 2-Methylacetoacetyl-CoA. Propanoyl-CoA + Acetyl-CoA <=> CoA + 2-Methylacetoacetyl-CoA (R00927, EC 2.3.1.16). Catalysed by acetyl-CoA acyltransferase: atoB, MLAC_02810, MLAC_07390, ltp1.
- Propanoyl-CoA <=> Enzyme N6-(S-propyldihydrolipoyl)lysine. Propanoyl-CoA + Enzyme N6-(dihydrolipoyl)lysine <=> CoA + Enzyme N6-(S-propyldihydrolipoyl)lysine (R10998, EC 2.3.1.168). Catalysed by 2-oxoisovalerate dehydrogenase E2 component (dihydrolipoyl transacylase): bkdC.
- 2,5-Dichloro-4-oxohex-2-enedioate <=> 2,5-Dichloro-carboxymethylenebut-2-en-4-olide. 2,5-Dichloro-carboxymethylenebut-2-en-4-olide + H2O <=> 2,5-Dichloro-4-oxohex-2-enedioate (R06835, EC 3.1.1.45). Catalysed by carboxymethylenebutenolidase: MLAC_20450, MLAC_26910.
- L-Glutamate <=> L-Glutamine. L-Glutamine + H2O <=> L-Glutamate + Ammonia (R00256, EC 3.5.1.2, 6.3.5.5). Catalysed by carbamoyl-phosphate synthase large subunit: carB; carbamoyl-phosphate synthase small subunit: carA; phosphoribosylformylglycinamidine synthase subunit PurQ / glutaminase: purQ.
- L-Glutamate <=> D-Glutamate (R00260, EC 5.1.1.3). Catalysed by glutamate racemase: murI (MLAC_10060).
- 2-Oxoglutarate <=> L-Glutamate. 2 L-Glutamate + NADP+ <=> L-Glutamine + 2-Oxoglutarate + NADPH + H+ (R00114, EC 1.4.1.13). Catalysed by glutamate synthase (NADPH) large chain: gltB; glutamate synthase (NADPH) small chain: gltD.
- L-Glutamate <=> (S)-1-Pyrroline-5-carboxylate. (S)-1-Pyrroline-5-carboxylate + NAD+ + 2 H2O <=> L-Glutamate + NADH + H+ (R00707, EC 1.2.1.88). Catalysed by 1-pyrroline-5-carboxylate dehydrogenase: rocA.
- 2-Oxoglutarate <=> L-Glutamate. L-Glutamate + NAD+ + H2O <=> 2-Oxoglutarate + Ammonia + NADH + H+ (R00243, EC 1.4.1.2). Catalysed by glutamate dehydrogenase: gdh (MLAC_25570).
- Glycine + 2-Oxoglutarate <=> Glyoxylate + L-Glutamate. Glycine + H2O + Oxygen <=> Glyoxylate + Ammonia + Hydrogen peroxide (R00366, EC 1.4.3.3). Catalysed by D-amino-acid oxidase: aao (MLAC_18700).
- L-erythro-4-Hydroxyglutamate <=> L-1-Pyrroline-3-hydroxy-5-carboxylate. L-1-Pyrroline-3-hydroxy-5-carboxylate + NAD+ + 2 H2O <=> L-erythro-4-Hydroxyglutamate + NADH + H+ (R04444, EC 1.2.1.88). Catalysed by 1-pyrroline-5-carboxylate dehydrogenase: rocA.
- L-erythro-4-Hydroxyglutamate <=> L-1-Pyrroline-3-hydroxy-5-carboxylate. L-1-Pyrroline-3-hydroxy-5-carboxylate + NADP+ + 2 H2O <=> L-erythro-4-Hydroxyglutamate + NADPH + H+ (R04445, EC 1.2.1.88). Catalysed by 1-pyrroline-5-carboxylate dehydrogenase: rocA.
- L-erythro-4-Hydroxyglutamate <=> L-4-Hydroxyglutamate semialdehyde. L-erythro-4-Hydroxyglutamate + NADH + H+ <=> L-4-Hydroxyglutamate semialdehyde + NAD+ + H2O (R05051, EC 1.2.1.88). Catalysed by 1-pyrroline-5-carboxylate dehydrogenase: rocA.
- Glyoxylate <=> Glycolate. Glycolate + Acceptor <=> Glyoxylate + Reduced acceptor (R00476, EC 1.1.99.14). Catalysed by glycolate dehydrogenase FAD-linked subunit: MLAC_08870, MLAC_22980.
- Pyruvate <=> (S)-Lactate. (S)-Lactate + 2 Ferricytochrome c <=> Pyruvate + 2 Ferrocytochrome c + 2 H+ (R00196, EC 1.1.2.3). Catalysed by L-lactate dehydrogenase (cytochrome): lldD2 (MLAC_18170).
- Acetate <=> Acetyl adenylate. ATP + Acetate <=> Diphosphate + Acetyl adenylate (R00316, EC 6.2.1.1). Catalysed by acetyl-CoA synthetase: acsA_1, acsA_2.
- Acetyl adenylate <=> Acetyl-CoA. Acetyl adenylate + CoA <=> AMP + Acetyl-CoA (R00236, EC 6.2.1.1). Catalysed by acetyl-CoA synthetase: acsA_1, acsA_2.
- Acetaldehyde <=> Acetate. Acetaldehyde + NAD+ + H2O <=> Acetate + NADH + H+ (R00710, EC 1.2.1.3). Catalysed by aldehyde dehydrogenase (NAD+): aldA, MLAC_07290, MLAC_08190, MLAC_39690, MLAC_40730.
- Pyruvate <=> L-Cysteine. L-Cysteine + H2O <=> Hydrogen sulfide + Pyruvate + Ammonia (R00782, EC 4.4.1.13). Catalysed by cysteine-S-conjugate beta-lyase: MLAC_23140.
- L-Cystine <=> Thiocysteine. L-Cystine + H2O <=> Pyruvate + Ammonia + Thiocysteine (R02408, EC 4.4.1.13). Catalysed by cysteine-S-conjugate beta-lyase: MLAC_23140.
- D-Alanine <=> D-Alanyl-D-alanine. ATP + 2 D-Alanine <=> ADP + Orthophosphate + D-Alanyl-D-alanine (R01150, EC 6.3.2.4). Catalysed by D-alanine-D-alanine ligase: ddl (MLAC_29140).
- Pyruvate <=> Mercaptopyruvate. Mercaptopyruvate + Thioredoxin <=> Hydrogen sulfide + Pyruvate + Thioredoxin disulfide (R03105, EC 2.8.1.2). Catalysed by thiosulfate/3-mercaptopyruvate sulfurtransferase: cysA1 (MLAC_01570), sseB (MLAC_23110), sseA (MLAC_32460).
- L-Cysteine + [Enzyme]-cysteine <=> [Enzyme]-S-sulfanylcysteine. [Enzyme]-cysteine + L-Cysteine <=> [Enzyme]-S-sulfanylcysteine + L-Alanine (R07460, EC 2.8.1.7). Catalysed by cysteine desulfurase: MLAC_18890, iscS (MLAC_29580).
- 3-Sulfino-L-alanine <=> Hypotaurine. 3-Sulfino-L-alanine <=> Hypotaurine + CO2 (R02466, EC 4.1.1.15). Catalysed by glutamate decarboxylase: gadB.
- Taurine <=> L-Cysteate. L-Cysteate <=> Taurine + CO2 (R01682, EC 4.1.1.15). Catalysed by glutamate decarboxylase: gadB.
- Phosphoenolpyruvate <=> Pyruvate. Nucleoside triphosphate + Pyruvate <=> NDP + Phosphoenolpyruvate (R02320, EC 2.7.1.40). Catalysed by pyruvate kinase: pykA.
- Phosphoenolpyruvate <=> Enolpyruvoyl-2-diphospho-5'-guanosine. Phosphoenolpyruvate + GTP <=> Enolpyruvoyl-2-diphospho-5'-guanosine + Diphosphate (R12646, EC 2.7.7.105). Catalysed by 2-phospho-L-lactate/phosphoenolpyruvate guanylyltransferase: cofC.
- Enolpyruvoyl-2-diphospho-5'-guanosine <=> Dehydro coenzyme F420-0. Enolpyruvoyl-2-diphospho-5'-guanosine + 7,8-Didemethyl-8-hydroxy-5-deazariboflavin <=> GMP + Dehydro coenzyme F420-0 (R12648, EC 2.7.8.28). Catalysed by LPPG:FO 2-phospho-L-lactate transferase: cofD.
- Dehydro coenzyme F420-0 <=> Coenzyme F420-0. Coenzyme F420-0 + FMN <=> Dehydro coenzyme F420-0 + Reduced FMN (R12720, EC 1.3.8.17). Catalysed by dehydro coenzyme F420 reductase / coenzyme F420-0:L-glutamate ligase / coenzyme F420-1:gamma-L-glutamate ligase: fbiB.
- Oxaloacetate <=> L-Aspartate. L-Aspartate + H2O + Oxygen <=> Oxaloacetate + Ammonia + Hydrogen peroxide (R00357, EC 1.4.3.16). Catalysed by L-aspartate oxidase: nadB.
- 2-Oxoglutarate <=> Succinyl-CoA. 2-Oxoglutarate + CoA + NAD+ <=> Succinyl-CoA + CO2 + NADH + H+ (R08549, EC 1.2.1.105). Catalysed by dihydrolipoyl dehydrogenase: lpdC; multifunctional 2-oxoglutarate metabolism enzyme: kgd.
- D-Glutamate <=> D-Glutamine. D-Glutamine + H2O <=> D-Glutamate + Ammonia (R01579, EC 3.5.1.2). Catalysed by phosphoribosylformylglycinamidine synthase subunit PurQ / glutaminase: purQ.
- (3S)-Citramalyl-CoA <=> Itaconyl-CoA. (3S)-Citramalyl-CoA <=> Itaconyl-CoA + H2O (R02491, EC 4.2.1.56). Catalysed by itaconyl-CoA hydratase: MLAC_39600.
- Lanosterol <=> 4,4-Dimethyl-5alpha-cholesta-8,14,24-trien-3beta-ol. Lanosterol + 6 Reduced ferredoxin + 6 H+ + 3 Oxygen <=> 4,4-Dimethyl-5alpha-cholesta-8,14,24-trien-3beta-ol + Formate + 6 Oxidized ferredoxin + 4 H2O (R12323, EC 1.14.15.36). Catalysed by sterol 14alpha-demethylase: cyp51.
- 2-Hydroxy-2,4-pentadienoate <=> 2-Hydroxy-6-oxonona-2,4-diene-1,9-dioate. 2-Hydroxy-2,4-pentadienoate + Succinate <=> 2-Hydroxy-6-oxonona-2,4-diene-1,9-dioate + H2O (R02603, EC 3.7.1.14). Catalysed by 2-hydroxy-6-oxonona-2,4-dienedioate hydrolase: MLAC_02350, MLAC_02980.
- 2-Methylpropanoyl-CoA <=> 2-Methylprop-2-enoyl-CoA. 2-Methylpropanoyl-CoA + Acceptor <=> 2-Methylprop-2-enoyl-CoA + Reduced acceptor (R02661, EC 1.3.8.5, 1.3.8.7). Catalysed by acyl-CoA dehydrogenase: MLAC_02800, MLAC_06000, fadE23, fadE13, fadE4, fadE2, fadE1, MLAC_41960, MLAC_44760; short-chain 2-methylacyl-CoA dehydrogenase: fadE19 (MLAC_10850).
- 2-Methylprop-2-enoyl-CoA <=> (S)-3-Hydroxyisobutyryl-CoA. 2-Methylprop-2-enoyl-CoA + H2O <=> (S)-3-Hydroxyisobutyryl-CoA (R04224, EC 4.2.1.17). Catalysed by enoyl-CoA hydratase: echA8, echA12, echA14, echA17; 3-hydroxyacyl-CoA dehydrogenase / enoyl-CoA hydratase / 3-hydroxybutyryl-CoA epimerase: fadB.
- (S)-3-Hydroxyisobutyrate <=> (S)-Methylmalonate semialdehyde. (S)-3-Hydroxyisobutyrate + NAD+ <=> (S)-Methylmalonate semialdehyde + NADH + H+ (R05066, EC 1.1.1.31). Catalysed by 3-hydroxyisobutyrate dehydrogenase: mmsB (MLAC_34130).
- (S)-Methylmalonate semialdehyde <=> Propanoyl-CoA. (S)-Methylmalonate semialdehyde + CoA + NAD+ <=> Propanoyl-CoA + CO2 + NADH + H+ (R00935, EC 1.2.1.27). Catalysed by malonate-semialdehyde dehydrogenase (acetylating) / methylmalonate-semialdehyde dehydrogenase: mmsA.
- (S)-Methylmalonate semialdehyde <=> Methylmalonate. (S)-Methylmalonate semialdehyde + NAD+ + H2O <=> Methylmalonate + NADH + H+ (R03869, EC 1.2.1.3). Catalysed by aldehyde dehydrogenase (NAD+): aldA, MLAC_07290, MLAC_08190, MLAC_39690, MLAC_40730.
- (S)-Methylmalonate semialdehyde <=> L-3-Aminoisobutanoate. L-3-Aminoisobutanoate + 2-Oxoglutarate <=> (S)-Methylmalonate semialdehyde + L-Glutamate (R04188, EC 2.6.1.22). Catalysed by 4-aminobutyrate aminotransferase / (S)-3-amino-2-methylpropionate transaminase / 5-aminovalerate transaminase: gabT.
- 2-Methylpropanoyl-CoA <=> [Dihydrolipoyllysine-residue (2-methylpropanoyl)transferase] S-(2-methylpropanoyl)dihydrolipoyllysine. 2-Methylpropanoyl-CoA + Enzyme N6-(dihydrolipoyl)lysine <=> CoA + [Dihydrolipoyllysine-residue (2-methylpropanoyl)transferase] S-(2-methylpropanoyl)dihydrolipoyllysine (R02662, EC 2.3.1.168). Catalysed by 2-oxoisovalerate dehydrogenase E2 component (dihydrolipoyl transacylase): bkdC.
- 2-Phenylacetamide <=> Phenylacetic acid. 2-Phenylacetamide + H2O <=> Phenylacetic acid + Ammonia (R02540, EC 3.5.1.4). Catalysed by amidase: MLAC_01930, amiB2 (MLAC_08920), amiA2 (MLAC_24300), amiC (MLAC_28170), MLAC_35820.
- L-Phenylalanine <=> 2-Phenylacetamide. L-Phenylalanine + Oxygen <=> 2-Phenylacetamide + CO2 (R00698, EC 1.11.1.21). Catalysed by catalase-peroxidase: katG2 (MLAC_19670).
- Mandelonitrile <=> Prunasin. Prunasin + H2O <=> Mandelonitrile + D-Glucose (R02558, EC 3.2.1.21). Catalysed by beta-glucosidase: bglS (MLAC_40250).
- Prunasin <=> Amygdalin. Prunasin + D-Glucose <=> Amygdalin + H2O (R02985, EC 3.2.1.21). Catalysed by beta-glucosidase: bglS.
- Quercetin <=> Isoquercitrin. Isoquercitrin + H2O <=> Quercetin + beta-D-Glucose (R13065, EC 3.2.1.21). Catalysed by beta-glucosidase: bglS.
- 4-Coumaryl alcohol <=> p-Hydroxyphenyl lignin (R04007, EC 1.11.1.21). Catalysed by catalase-peroxidase: katG2.
- Coniferyl alcohol <=> Guaiacyl lignin (R02596, EC 1.11.1.21). Catalysed by catalase-peroxidase: katG2.
- Sinapyl alcohol <=> Syringyl lignin (R03919, EC 1.11.1.21). Catalysed by catalase-peroxidase: katG2.
- Itaconate <=> Itaconyl-CoA. ATP + Itaconate + CoA <=> ADP + Orthophosphate + Itaconyl-CoA (R02404, EC 6.2.1.5). Catalysed by succinyl-CoA synthetase alpha subunit: sucD; succinyl-CoA synthetase beta subunit: sucC.
- D-Fructose 6-phosphate <=> D-Fructose 1,6-bisphosphate. Diphosphate + D-Fructose 6-phosphate <=> Orthophosphate + D-Fructose 1,6-bisphosphate (R00764, EC 2.7.1.90). Catalysed by ATP-dependent phosphofructokinase / diphosphate-dependent phosphofructokinase: pfkA.
- GTP <=> GMP. GTP + H2O <=> GMP + Diphosphate (R00426, EC 3.6.1.9). Catalysed by nucleoside triphosphate diphosphatase: mazG.
- GTP <=> Guanosine 3'-diphosphate 5'-triphosphate. ATP + GTP <=> AMP + Guanosine 3'-diphosphate 5'-triphosphate (R00429, EC 2.7.6.5). Catalysed by GTP diphosphokinase / guanosine-3',5'-bis(diphosphate) 3'-diphosphatase: relA (MLAC_11640).
- Guanosine 3'-diphosphate 5'-triphosphate <=> Guanosine 3',5'-bis(diphosphate). Guanosine 3'-diphosphate 5'-triphosphate + H2O <=> Guanosine 3',5'-bis(diphosphate) + Orthophosphate (R03409, EC 3.6.1.11, 3.6.1.40). Catalysed by exopolyphosphatase / guanosine-5'-triphosphate,3'-diphosphate pyrophosphatase: MLAC_31240, MLAC_36580.
- Guanosine 3',5'-bis(diphosphate) <=> GDP. Guanosine 3',5'-bis(diphosphate) + H2O <=> GDP + Diphosphate (R00336, EC 3.1.7.2). Catalysed by GTP diphosphokinase / guanosine-3',5'-bis(diphosphate) 3'-diphosphatase: relA.
- GDP <=> GTP. GTP + Pyruvate <=> GDP + Phosphoenolpyruvate (R00430, EC 2.7.1.40). Catalysed by pyruvate kinase: pykA.
- GTP <=> 3',5'-Cyclic GMP. GTP <=> 3',5'-Cyclic GMP + Diphosphate (R00434, EC 4.6.1.1). Catalysed by adenylate cyclase: MLAC_06720, MLAC_08940, cya_1 (MLAC_14940), cya_2 (MLAC_14950), MLAC_46580.
- Guanosine <=> Guanine. Guanosine + H2O <=> Guanine + D-Ribose (R01677, EC 3.2.2.1). Catalysed by purine nucleosidase: iunH (MLAC_33430).
- Guanine <=> GMP. GMP + Diphosphate <=> Guanine + 5-Phospho-alpha-D-ribose 1-diphosphate (R01229, EC 2.4.2.8). Catalysed by hypoxanthine phosphoribosyltransferase: hpt (MLAC_46730).
- Xanthosine <=> Xanthine. Xanthosine + H2O <=> Xanthine + D-Ribose (R02143, EC 3.2.2.1). Catalysed by purine nucleosidase: iunH.
- Xanthine <=> Xanthosine 5'-phosphate. Xanthosine 5'-phosphate + Diphosphate <=> Xanthine + 5-Phospho-alpha-D-ribose 1-diphosphate (R02142, EC 2.4.2.8). Catalysed by hypoxanthine phosphoribosyltransferase: hpt.
- Xanthosine <=> Xanthine. Xanthosine + Orthophosphate <=> Xanthine + alpha-D-Ribose 1-phosphate (R02297, EC 2.4.2.1). Catalysed by purine-nucleoside phosphorylase: punA.
- 1,7-Dimethylxanthine <=> 5-Acetylamino-6-formylamino-3-methyluracil (R07940, EC 2.3.1.5). Catalysed by arylamine N-acetyltransferase: nat (MLAC_47380).
- dGTP <=> dGMP. dGTP + H2O <=> dGMP + Diphosphate (R01855, EC 3.6.1.-). Catalysed by XTP/dITP diphosphohydrolase: MLAC_10090.
- dGTP <=> Deoxyguanosine. dGTP + H2O <=> Deoxyguanosine + Triphosphate (R01856, EC 3.1.5.1). Catalysed by dGTPase: dgt (MLAC_24100).
- Deoxyguanosine <=> Guanine. Deoxyguanosine + Orthophosphate <=> Guanine + 2-Deoxy-D-ribose 1-phosphate (R01969, EC 2.4.2.1). Catalysed by purine-nucleoside phosphorylase: punA.
- Dihydrofolate <=> Folate. Dihydrofolate + NAD+ <=> Folate + NADH + H+ (R02235, EC 1.5.1.3). Catalysed by dihydrofolate reductase: folA.
- Folate <=> Tetrahydrofolate. Tetrahydrofolate + 2 NAD+ <=> Folate + 2 NADH + 2 H+ (R00937, EC 1.5.1.3). Catalysed by dihydrofolate reductase: folA.
- Tetrahydrofolate <=> 10-Formyltetrahydrofolate. 10-Formyltetrahydrofolate + H2O <=> Formate + Tetrahydrofolate (R00944, EC 3.5.1.10). Catalysed by formyltetrahydrofolate deformylase: purU (MLAC_28960).
- Folinic acid <=> 5,10-Methenyltetrahydrofolate. ATP + Folinic acid + H+ <=> ADP + Orthophosphate + 5,10-Methenyltetrahydrofolate (R02301, EC 6.3.3.2). Catalysed by 5-formyltetrahydrofolate cyclo-ligase: MLAC_31720.
- Tetrahydrofolate <=> 10-Formyltetrahydrofolate. L-Methionyl-tRNA + 10-Formyltetrahydrofolate <=> Tetrahydrofolate + N-Formylmethionyl-tRNA (R03940, EC 2.1.2.9). Catalysed by methionyl-tRNA formyltransferase: fmt (MLAC_12740), MLAC_24530.
- Tetrahydrofolate <=> 5,10-Methenyltetrahydrofolate. 5'-Phosphoribosylglycinamide + 5,10-Methenyltetrahydrofolate + H2O <=> 5'-Phosphoribosyl-N-formylglycinamide + Tetrahydrofolate (R04326, EC 2.1.2.2). Catalysed by phosphoribosylglycinamide formyltransferase 1: purN.
- Folate <=> Tetrahydrofolate. Tetrahydrofolate + 2 NADP+ <=> Folate + 2 NADPH + 2 H+ (R00940, EC 1.5.1.3). Catalysed by dihydrofolate reductase: folA.
- Dihydrofolate <=> Folate. Dihydrofolate + NADP+ <=> Folate + NADPH + H+ (R02236, EC 1.5.1.3). Catalysed by dihydrofolate reductase: folA.
- L-Methionine <=> Methanethiol. O-Acetyl-L-homoserine + Methanethiol <=> L-Methionine + Acetate (R00651, EC 2.5.1.49). Catalysed by O-acetylhomoserine (thiol)-lyase: metC (MLAC_33080).
- Thiosulfate <=> Sulfite. Thiosulfate + Cyanide ion <=> Sulfite + Thiocyanate (R01931, EC 2.8.1.1). Catalysed by thiosulfate/3-mercaptopyruvate sulfurtransferase: cysA1, sseB, sseA.
- Adenylyl sulfate <=> P1,P4-Bis(5'-adenosyl)tetraphosphate. Adenylyl sulfate + ATP <=> Sulfate + P1,P4-Bis(5'-adenosyl)tetraphosphate (R01618, EC 2.7.7.53). Catalysed by ATP adenylyltransferase: MLAC_11160.
- AMP <=> Adenosine. ATP + Adenosine <=> ADP + AMP (R00185, EC 2.7.1.20). Catalysed by adenosine kinase: adoK (MLAC_22110).
- Adenosine <=> Adenine. Adenosine + H2O <=> Adenine + D-Ribose (R01245, EC 3.2.2.1). Catalysed by purine nucleosidase: iunH.
- Adenosine <=> Adenine. Adenosine + Orthophosphate <=> Adenine + alpha-D-Ribose 1-phosphate (R01561, EC 2.4.2.1). Catalysed by purine-nucleoside phosphorylase: punA; purine-nucleoside/S-methyl-5'-thioadenosine phosphorylase / adenosine deaminase: MLAC_21550.
- AMP <=> Adenine. AMP + Diphosphate <=> Adenine + 5-Phospho-alpha-D-ribose 1-diphosphate (R00190, EC 2.4.2.7). Catalysed by adenine phosphoribosyltransferase: apt_1 (MLAC_11600), apt_2 (MLAC_11630).
- P1,P4-Bis(5'-adenosyl)tetraphosphate <=> ADP. ADP + ATP <=> Orthophosphate + P1,P4-Bis(5'-adenosyl)tetraphosphate (R00126, EC 2.7.7.53). Catalysed by ATP adenylyltransferase: MLAC_11160.
- ATP <=> AMP. ATP + H2O <=> AMP + Diphosphate (R00087, EC 3.6.1.9). Catalysed by nucleoside triphosphate diphosphatase: mazG.
- ATP <=> 3',5'-Cyclic AMP. ATP <=> 3',5'-Cyclic AMP + Diphosphate (R00089, EC 4.6.1.1). Catalysed by adenylate cyclase: MLAC_06720, MLAC_08940, cya_1, cya_2, MLAC_46580.
- 3',5'-Cyclic AMP <=> AMP. 3',5'-Cyclic AMP + H2O <=> AMP (R00191, EC 3.1.4.53). Catalysed by 3',5'-cyclic-AMP phosphodiesterase: cpdA (MLAC_01390).
- dATP <=> dADP. dATP + Pyruvate <=> dADP + Phosphoenolpyruvate (R01138, EC 2.7.1.40). Catalysed by pyruvate kinase: pykA.
- dADP <=> dAMP. ATP + dAMP <=> ADP + dADP (R01547, EC 2.7.4.3). Catalysed by adenylate kinase: adk.
- Deoxyadenosine <=> Deoxyinosine. Deoxyadenosine + H2O <=> Deoxyinosine + Ammonia (R02556, EC 3.5.4.4). Catalysed by adenosine deaminase: add.
- Deoxyadenosine <=> Adenine. Deoxyadenosine + Orthophosphate <=> Adenine + 2-Deoxy-D-ribose 1-phosphate (R02557, EC 2.4.2.1). Catalysed by purine-nucleoside phosphorylase: punA.
- Sulfite <=> Sulfate. Sulfite + Oxygen + H2O <=> Sulfate + Hydrogen peroxide (R00533, EC 1.8.3.1). Catalysed by sulfite oxidase: MLAC_16930.
- Methanethiol <=> Dimethyl sulfide. S-Adenosyl-L-methionine + Methanethiol <=> S-Adenosyl-L-homocysteine + Dimethyl sulfide (R11546, EC 2.1.1.334). Catalysed by methanethiol S-methyltransferase: MLAC_04730.
- Cob(I)yrinate a,c diamide <=> Adenosyl cobyrinate a,c diamide. Cob(I)yrinate a,c diamide + ATP <=> Adenosyl cobyrinate a,c diamide + Triphosphate (R05220, EC 2.5.1.17). Catalysed by cob(I)alamin adenosyltransferase: MLAC_09820; cob(I)alamin adenosyltransferase: cobO.
- 1-(5'-Phosphoribosyl)-5-amino-4-imidazolecarboxamide <=> 5-Amino-4-imidazolecarboxyamide. 1-(5'-Phosphoribosyl)-5-amino-4-imidazolecarboxamide + Diphosphate <=> 5-Amino-4-imidazolecarboxyamide + 5-Phospho-alpha-D-ribose 1-diphosphate (R04378, EC 2.4.2.7). Catalysed by adenine phosphoribosyltransferase: apt_1, apt_2.
- Inosine <=> Hypoxanthine. Inosine + H2O <=> Hypoxanthine + D-Ribose (R01770, EC 3.2.2.1). Catalysed by purine nucleosidase: iunH.
- Hypoxanthine <=> Deoxyinosine. Deoxyinosine + Orthophosphate <=> Hypoxanthine + 2-Deoxy-D-ribose 1-phosphate (R02748, EC 2.4.2.1). Catalysed by purine-nucleoside phosphorylase: punA.
- IMP <=> Hypoxanthine. IMP + Diphosphate <=> Hypoxanthine + 5-Phospho-alpha-D-ribose 1-diphosphate (R01132, EC 2.4.2.8). Catalysed by hypoxanthine phosphoribosyltransferase: hpt.
- IMP <=> GMP. IMP + Ammonia + NADP+ <=> GMP + NADPH + H+ (R01134, EC 1.7.1.7). Catalysed by GMP reductase: MLAC_17830.
- Dimethylallyl diphosphate <=> tRNA containing 6-isopentenyladenosine. Dimethylallyl diphosphate + tRNA adenine <=> Diphosphate + tRNA containing 6-isopentenyladenosine (R01122, EC 2.5.1.75). Catalysed by tRNA dimethylallyltransferase: miaA (MLAC_26590).
- 3-Methyl-2-oxobutanoic acid <=> L-Valine. L-Valine + Pyruvate <=> 3-Methyl-2-oxobutanoic acid + L-Alanine (R01215, EC 2.6.1.66). Catalysed by alanine-synthesizing transaminase: aspC.
- 3-Methyl-2-oxobutanoic acid <=> [Dihydrolipoyllysine-residue (2-methylpropanoyl)transferase] S-(2-methylpropanoyl)dihydrolipoyllysine. 3-Methyl-2-oxobutanoic acid + Enzyme N6-(lipoyl)lysine <=> [Dihydrolipoyllysine-residue (2-methylpropanoyl)transferase] S-(2-methylpropanoyl)dihydrolipoyllysine + CO2 (R01701, EC 1.2.4.4). Catalysed by 2-oxoisovalerate dehydrogenase E1 component subunit alpha: bkdA; 2-oxoisovalerate dehydrogenase E1 component subunit beta: bkdB.
- 2-Oxobutanoate <=> 2-(alpha-Hydroxypropyl)thiamine diphosphate. 2-Oxobutanoate + Thiamin diphosphate <=> 2-(alpha-Hydroxypropyl)thiamine diphosphate + CO2 (R10996, EC 1.2.4.4). Catalysed by 2-oxoisovalerate dehydrogenase E1 component subunit alpha: bkdA; 2-oxoisovalerate dehydrogenase E1 component subunit beta: bkdB.
- 2-(alpha-Hydroxypropyl)thiamine diphosphate <=> Enzyme N6-(S-propyldihydrolipoyl)lysine. 2-(alpha-Hydroxypropyl)thiamine diphosphate + Enzyme N6-(lipoyl)lysine <=> Enzyme N6-(S-propyldihydrolipoyl)lysine + Thiamin diphosphate (R10997, EC 1.2.4.4). Catalysed by 2-oxoisovalerate dehydrogenase E1 component subunit alpha: bkdA; 2-oxoisovalerate dehydrogenase E1 component subunit beta: bkdB.
- (S)-3-Methyl-2-oxopentanoic acid <=> [Dihydrolipoyllysine-residue (2-methylpropanoyl)transferase] S-(2-methylbutanoyl)dihydrolipoyllysine. (S)-3-Methyl-2-oxopentanoic acid + Enzyme N6-(lipoyl)lysine <=> [Dihydrolipoyllysine-residue (2-methylpropanoyl)transferase] S-(2-methylbutanoyl)dihydrolipoyllysine + CO2 (R04225, EC 1.2.4.4). Catalysed by 2-oxoisovalerate dehydrogenase E1 component subunit alpha: bkdA; 2-oxoisovalerate dehydrogenase E1 component subunit beta: bkdB.
- (S)-2-Methylbutanoyl-CoA <=> [Dihydrolipoyllysine-residue (2-methylpropanoyl)transferase] S-(2-methylbutanoyl)dihydrolipoyllysine. (S)-2-Methylbutanoyl-CoA + Enzyme N6-(dihydrolipoyl)lysine <=> CoA + [Dihydrolipoyllysine-residue (2-methylpropanoyl)transferase] S-(2-methylbutanoyl)dihydrolipoyllysine (R03174, EC 2.3.1.168). Catalysed by 2-oxoisovalerate dehydrogenase E2 component (dihydrolipoyl transacylase): bkdC.
- D-Fructose 1-phosphate <=> Glycerone phosphate. D-Fructose 1-phosphate <=> Glycerone phosphate + D-Glyceraldehyde (R02568, EC 4.1.2.13). Catalysed by fructose-bisphosphate aldolase, class II: fba.
- alpha-D-Glucose <=> beta-D-Glucose (R01602, EC 5.1.3.3). Catalysed by aldose 1-epimerase: MLAC_38200.
- beta-D-Glucose <=> beta-D-Glucose 6-phosphate. ATP + beta-D-Glucose <=> ADP + beta-D-Glucose 6-phosphate (R01600, EC 2.7.1.2). Catalysed by glucokinase: MLAC_35240.
- beta-D-Glucose <=> beta-D-Glucose 6-phosphate. Polyphosphate + beta-D-Glucose <=> Polyphosphate + beta-D-Glucose 6-phosphate (R02187, EC 2.7.1.63). Catalysed by polyphosphate glucokinase: ppgK.
- CTP <=> CMP. CTP + H2O <=> CMP + Diphosphate (R00515, EC 3.6.1.9). Catalysed by nucleoside triphosphate diphosphatase: mazG.
- Cytidine <=> Uridine. Cytidine + H2O <=> Uridine + Ammonia (R01878, EC 3.5.4.5). Catalysed by cytidine deaminase: cdd (MLAC_32870).
- CDP <=> CMP. ATP + CMP <=> ADP + CDP (R00512, EC 2.7.4.25). Catalysed by CMP/dCMP kinase: cmk (MLAC_16090).
- dCTP <=> dUTP. dCTP + H2O <=> dUTP + Ammonia (R02325, EC 3.5.4.13). Catalysed by dCTP deaminase: dcd (MLAC_38610).
- dUDP <=> dUMP. ATP + dUMP <=> ADP + dUDP (R02098, EC 2.7.4.9). Catalysed by dTMP kinase: tmk.
- (S)-5-Amino-3-oxohexanoic acid <=> L-3-Aminobutyryl-CoA. (S)-5-Amino-3-oxohexanoic acid + Acetyl-CoA <=> L-3-Aminobutyryl-CoA + Acetoacetate (R10564, EC 2.3.1.247). Catalysed by 3-keto-5-aminohexanoate cleavage enzyme: MLAC_16140.
- D-Proline <=> 1-Pyrroline-2-carboxylate. D-Proline + Oxygen <=> 1-Pyrroline-2-carboxylate + Hydrogen peroxide (R02894, EC 1.4.3.3). Catalysed by D-amino-acid oxidase: aao.
- L-Serine <=> Dehydroalanine. L-Serine <=> Dehydroalanine + H2O (R00590, EC 4.3.1.17). Catalysed by L-serine dehydratase: sdaA.
- L-Serine <=> L-Cysteine. L-Serine + Hydrogen sulfide <=> L-Cysteine + H2O (R00891, EC 4.2.1.22). Catalysed by cystathionine beta-synthase: cbs.
- L-Serine <=> 5,10-Methylenetetrahydromethanopterin. L-Serine + 5,6,7,8-Tetrahydromethanopterin <=> 5,10-Methylenetetrahydromethanopterin + Glycine + H2O (R09099, EC 2.1.2.1). Catalysed by glycine hydroxymethyltransferase: glyA1, glyA2.
- Chitobiose <=> N-Acetyl-D-glucosamine. Chitobiose + H2O <=> 2 N-Acetyl-D-glucosamine (R00022, EC 3.2.1.52). Catalysed by beta-N-acetylhexosaminidase: MLAC_39490.
- Uroporphyrinogen I <=> Coproporphyrinogen I. Uroporphyrinogen I <=> Coproporphyrinogen I + 4 CO2 (R04972, EC 4.1.1.37). Catalysed by uroporphyrinogen decarboxylase: hemE.
- Protoporphyrin <=> Magnesium protoporphyrin. ATP + Protoporphyrin + Magnesium cation + H2O <=> ADP + Orthophosphate + Magnesium protoporphyrin + 2 H+ (R03877, EC 6.6.1.1). Catalysed by magnesium chelatase subunit D: MLAC_27680; magnesium chelatase subunit I: MLAC_31980.
- Heme <=> Heme O. Heme + H2O + trans,trans-Farnesyl diphosphate <=> Heme O + Diphosphate (R07411, EC 2.5.1.141). Catalysed by heme o synthase: ctaB (MLAC_13170).

This pathway is Metabolic pathways - Mycobacterium lacus.
KEGG pathway mlj01100
